D-xylose degradation I in an organism or community that the file does not name
Subsystem of filtered-Reactions.tbl (DriesClose/Validation-PaRMMoSaHN), a genome-scale metabolic model of an organism or community that the file does not name. It holds 7 reactions and 3 genes.

1. D-glucose aldose-ketose-isomerase (rxn00223_c0), EC 5.3.1.5
   D-Glucose <-> D-Fructose  (cytosol)
   Genes: EABAIN_07795

2. D-glucose aldose-ketose-isomerase (rxn15035_c0), EC 5.3.1.5
   beta-D-Glucose <-> D-Fructose  (cytosol)
   Genes: EABAIN_07795

3. alpha-D-Glucose aldose-ketose-isomerase (rxn15087_c0), EC 5.3.1.5
   ALPHA-D-GLUCOSE <-> D-Fructose  (cytosol)
   Genes: EABAIN_07795

4. D-xylose aldose-ketose-isomerase (rxn01044_c0), EC 5.3.1.5
   Xylose <-> D-Lyxulose  (cytosol)
   Genes: EABAIN_07795

5. ATP:D-xylulose 5-phosphotransferase (rxn01199_c0), EC 2.7.1.17
   ATP + D-Lyxulose -> H+ + ADP + D-Xylulose5-phosphate  (cytosol)
   Genes: EABAIN_07790 or EABAIN_12015

6. D-xylose aldose-ketose-isomerase (rxn15191_c0), EC 5.3.1.5
   alpha-D-Xylose <-> D-Lyxulose  (cytosol)
   Genes: EABAIN_07795

7. D-xylose aldose-ketose-isomerase (rxn15192_c0), EC 5.3.1.5
   beta-D-Xylose <-> D-Lyxulose  (cytosol)
   Genes: EABAIN_07795

Genes: EABAIN_07795, EABAIN_07790, EABAIN_12015